Oxidative Phosphorylation in Lactobacillus vaccinostercus DSM 20634
Subsystem of EMBL GEMs Lactobacillus vaccinostercus DSM 20634, a genome-scale metabolic model of Lactobacillus vaccinostercus DSM 20634. It holds 9 reactions and 10 genes.
The model file names no subsystems; reactions are grouped by the subsystem or pathway that their identifiers have in BiGG, VMH, KEGG or MetaCyc, so a group may be only a fragment of its pathway.

reaction | equation | compartment | EC | gene rule | PMID
Calcium transport via ABC system | ATP [cytosol] + H2O [cytosol] + Calcium [extracellular space] → ADP [cytosol] + Calcium [cytosol] + H+ [cytosol] + Phosphate [cytosol] | several | 3.6.3.8 | WP_057777345.1 | -
Cytochrome oxidase bo3 (ubiquinol-8: 4 protons) (periplasm) | 4 H+ [cytosol] + 0.5 O2 [cytosol] + Ubiquinol-8 [cytosol] → H2O [cytosol] + Ubiquinone-8 [cytosol] + 4 H+ [periplasm] | several | - | - | -
Dimethyl sulfoxide reductase (Demethylmenaquinol 8) | 2-Demethylmenaquinol 8 [cytosol] + Dimethyl sulfoxide [extracellular space] → 2-Demethylmenaquinone 8 [cytosol] + Dimethyl sulfide [extracellular space] + H2O [extracellular space] | several | - | - | -
NADPH Quinone Reductase (Ubiquinone-8) | H+ + NADPH + Ubiquinone-8 → NADP+ + Ubiquinol-8 | cytosol | - | WP_057780042.1 | -
NAD transhydrogenase | NAD+ + NADPH → NADH + NADP+ | cytosol | 1.6.1.3 | WP_057777295.1 and WP_057777296.1 and WP_057777297.1 | -
Pyruvate oxidase | H2O + Pyruvate + Ubiquinone-8 → Acetate + CO2 + Ubiquinol-8 | cytosol | - | WP_057779605.1 | -
Thioredoxin reductase (NADPH) | H+ + NADPH + Oxidized thioredoxin → NADP+ + Reduced thioredoxin | cytosol | 1.8.1.9 | WP_057778918.1 or WP_057778951.1 or WP_057779185.1 or WP_057780577.1 | -
Trithionate Reductase | Menaquinol 8 [cytosol] + Trithionate [periplasm] → 4 H+ [cytosol] + Menaquinone 8 [cytosol] + Sulfite [periplasm] + Thiosulfate [periplasm] | several | - | - | -
Thiosulfate Dehydrogenase menaquinone 8  periplasm | Menaquinol 8 [cytosol] + 2 H+ [periplasm] + Thiosulfate [periplasm] → 2 H+ [cytosol] + Menaquinone 8 [cytosol] + Hydrogen sulfide [periplasm] + Sulfite [periplasm] | several | - | - | -

Genes: WP_057777345.1, WP_057780042.1, WP_057777295.1, WP_057777296.1, WP_057777297.1, WP_057779605.1, WP_057778918.1, WP_057778951.1, WP_057779185.1, WP_057780577.1